AGORA2 Shigella flexneri VA 6: Lipopolysaccharide biosynthesis
Organism: Shigella flexneri VA 6
30 reactions and 23 genes.

1. 3-deoxy-D-manno-octulosonic-acid 8-phosphate synthease, reversible, EC 2.5.1.55
   D-Arabinose 5-phosphate + H2O + Phosphoenolpyruvate <-> 3-Deoxy-D-manno-octulosonate 8-phosphate + phosphate  (cytosol)
   Genes: SFVA6_RS13375

2. 3-deoxy-manno-octulosonate-8-phosphatase, EC 3.1.3.45
   H2O + 3-Deoxy-D-manno-octulosonate 8-phosphate -> 3-Deoxy-D-manno-2-octulosonate + phosphate  (cytosol)
   Genes: SFVA6_RS04130

3. 3-deoxy-manno-octulosonate cytidylyltransferase, EC 2.7.7.38
   CTP + 3-Deoxy-D-manno-2-octulosonate -> CMP-3-deoxy-D-manno-octulosonate + Diphosphate  (cytosol)
   Genes: SFVA6_RS14805

4. 3-deoxy-D-manno-octulosonic acid transferase, EC 2.4.99.13
   CMP-3-deoxy-D-manno-octulosonate + KDO-lipid IV(A) <-> CMP + H+ + KDO(2)-lipid IV(A)  (cytosol)

5. Endotoxin Synthesis (lauroyl transferase), EC 2.3.1.-
   Dodecanoyl-ACP (n-C12:0ACP) + KDO(2)-lipid IV(A) -> acyl carrier protein + KDO(2)-lipid IV(A) with laurate  (cytosol)
   Genes: SFVA6_RS14515 or SFVA6_RS10665 or SFVA6_RS14125 or SFVA6_RS07720

6. Endotoxin Synthesis (myristoyl transferase), EC 2.3.1.-
   KDO(2)-lipid IV(A) with laurate + Myristoyl-ACP (n-C14:0ACP) -> acyl carrier protein + KDO(2)-lipid (A)  (cytosol)

7. heptosyltransferase I (LPS core synthesis), EC 2.4.1.-
   ADP-L-glycero-D-manno-heptose + KDO(2)-lipid (A) -> ADP + H+ + heptosyl-kdo2-lipidA  (cytosol)
   Genes: SFVA6_RS01505

8. heptosyltransferase II (LPS core synthesis), EC 2.4.1.-
   ADP-L-glycero-D-manno-heptose + heptosyl-kdo2-lipidA -> ADP + H+ + heptosyl-heptosyl-kdo2-lipidA  (cytosol)
   Genes: SFVA6_RS01500

9. LPS heptose kinase I (LPS core synthesis), EC 2.7.1.166
   ATP + heptosyl-heptosyl-kdo2-lipidA -> ADP + H+ + phospho-heptosyl-heptosyl-kdo2-lipidA  (cytosol)
   Genes: SFVA6_RS01530

10. heptosyltransferase III (LPS core synthesis), EC 2.4.1.-
   ADP-L-glycero-D-manno-heptose + phospho-heptosyl-heptosyl-kdo2-lipidA -> ADP + H+ + heptosyl-phospho-heptosyl-heptosyl-kdo2-lipidA  (cytosol)
   Genes: SFVA6_RS01540

11. LPS heptose kinase II (LPS core synthesis), EC 2.7.1.167
   ATP + heptosyl-phospho-heptosyl-heptosyl-kdo2-lipidA -> ADP + H+ + phospho-heptosyl-phospho-heptosyl-heptosyl-kdo2-lipidA  (cytosol)
   Genes: SFVA6_RS0125135

12. 3-deoxy-D-manno-octulosonic acid transferase III (LPS core biosynthesis), EC 2.4.99.12
   CMP-3-deoxy-D-manno-octulosonate + phospho-heptosyl-phospho-heptosyl-heptosyl-kdo2-lipidA -> CMP + H+ + kdo-phospho-heptosyl-phospho-heptosyl-heptosyl-kdo2-lipidA  (cytosol)

13. rhamnosyltransferase I (LPS core biosynthesis), EC 2.4.1.-
   dTDP-L-rhamnose + kdo-phospho-heptosyl-phospho-heptosyl-heptosyl-kdo2-lipidA -> dTDP + H+ + inner core oligosaccharide lipid A (E coli)  (cytosol)

14. glucosyltransferase I (LPS core synthesis), EC 2.4.1.-
   inner core oligosaccharide lipid A (E coli) + UDPglucose -> glucosyl-inner core oligosaccharide lipid A + H+ + UDP  (cytosol)
   Genes: SFVA6_RS01535

15. galactosyltransferase I (LPS core synthesis), EC 2.4.1.-
   glucosyl-inner core oligosaccharide lipid A + UDPglucose -> galactosyl-glucosyl-inner core oligosaccharide lipid A + H+ + UDP  (cytosol)

16. glucosyltransferase II (LPS core synthesis), EC 2.4.1.-
   galactosyl-glucosyl-inner core oligosaccharide lipid A + UDPglucose -> glucosyl-galactosyl-glucosyl-inner core oligosaccharide lipid A + H+ + UDP  (cytosol)

17. glucosyltransferase III (LPS core synthesis), EC 2.4.1.-
   glucosyl-galactosyl-glucosyl-inner core oligosaccharide lipid A + UDPglucose -> glucosyl-glucosyl-galactosyl-glucosyl-inner core oligosaccharide lipid A + H+ + UDP  (cytosol)
   Genes: SFVA6_RS01525

18. heptosyltransferase IV (LPS core synthesis), EC 2.4.1.56
   ADP-L-glycero-D-manno-heptose + glucosyl-glucosyl-galactosyl-glucosyl-inner core oligosaccharide lipid A -> ADP + core oligosaccharide lipid A + H+  (cytosol)
   Genes: SFVA6_RS01515

19. 3-deoxy-D-manno-octulosonic acid transferase, EC 2.4.99.12
   CMP-3-deoxy-D-manno-octulosonate + 2,3,23-Tetrakis(beta-hydroxymyristoyl)-D-glucosaminyl-1,6-beta-D-glucosamine 1,4-bisphosphate -> CMP + H+ + KDO-lipid IV(A)  (cytosol)

20. sedoheptulose 7-phosphate isomerase (reversible), EC 5.3.1.-
   Sedoheptulose 7-phosphate <-> D-Glycero-D-manno-heptose 7-phosphate  (cytosol)

21. D-glycero-D-manno-heptose 7-phosphate kinase, EC 2.7.1.167, 2.7.7.70
   ATP + D-Glycero-D-manno-heptose 7-phosphate -> ADP + D-Glycero-D-manno-heptose 1,7-bisphosphate + H+  (cytosol)

22. D-glycero-D-manno-heptose 1,7-bisphosphate phosphatase, EC 3.1.3.82, 3.1.3.83
   D-Glycero-D-manno-heptose 1,7-bisphosphate + H2O -> D-Glycero-D-manno-heptose 1-phosphate + phosphate  (cytosol)
   Genes: SFVA6_RS18435

23. D-glycero-D-manno-hepose 1-phosphate adenyltransferase, EC 2.7.1.167, 2.7.7.70
   ATP + D-Glycero-D-manno-heptose 1-phosphate + H+ -> ADP-D-glycero-D-manno-heptose + Diphosphate  (cytosol)

24. ADP-D-glycero-D-manno-heptose epimerase, EC 5.1.3.20
   ADP-D-glycero-D-manno-heptose -> ADP-L-glycero-D-manno-heptose  (cytosol)
   Genes: SFVA6_RS01495

25. dTDP-4-dehydrorhamnose reductase, reversible, EC 1.1.1.133
   dTDP-4-dehydro-6-deoxy-L-mannose(2-) + H+ + NADPH <-> dTDP-L-rhamnose + NADP+  (cytosol)
   Genes: SFVA6_RS09475

26. UDP-3-O-acetylglucosamine deacetylase, EC 3.5.1.108
   H2O + UDP-3-O-(3-hydroxytetradecanoyl)-N-acetylglucosamine -> Acetate + UDP-3-O-(3-hydroxytetradecanoyl)-D-glucosamine  (cytosol)
   Genes: SFVA6_RS18890

27. UDP-3-O-(3-hydroxymyristoyl)glucosamine acyltransferase, EC 2.3.1.191
   (R)-3-Hydroxytetradecanoyl-[acyl-carrier protein] + UDP-3-O-(3-hydroxytetradecanoyl)-D-glucosamine -> acyl carrier protein + H+ + UDP-2,3-bis(3-hydroxytetradecanoyl)glucosamine  (cytosol)
   Genes: SFVA6_RS18540

28. Lipid A disaccaride synthase, EC 2.4.1.182
   2,3-Bis(3-hydroxytetradecanoyl)-beta-D-glucosaminyl 1-phosphate + UDP-2,3-bis(3-hydroxytetradecanoyl)glucosamine -> H+ + Lipid A Disaccharide + UDP  (cytosol)
   Genes: SFVA6_RS18525

29. Tetraacyldisaccharide 4kinase, EC 2.7.1.130
   ATP + Lipid A Disaccharide -> ADP + H+ + 2,3,23-Tetrakis(beta-hydroxymyristoyl)-D-glucosaminyl-1,6-beta-D-glucosamine 1,4-bisphosphate  (cytosol)
   Genes: SFVA6_RS14820

30. UDP-sugar hydrolase, EC 3.6.1.45
   H2O + UDP-2,3-bis(3-hydroxytetradecanoyl)glucosamine -> 2 H+ + 2,3-Bis(3-hydroxytetradecanoyl)-beta-D-glucosaminyl 1-phosphate + UMP  (cytosol)
   Genes: SFVA6_RS17010